One subsystem of 566551.12 (emmamglass/ProbioticsAndWomensHealth), a genome-scale metabolic model of Cedecea davisae DSM 4568: 18 reactions and 15 genes.
The model file names no subsystems; reactions are grouped by the subsystem or pathway that their identifiers have in BiGG, VMH, KEGG or MetaCyc, so a group may be only a fragment of its pathway.
The model names genes by KEGG entries, such as clap:NCTC11466_04455. These are probably homologs, not this organism's own genes.

reaction | equation | compartment | EC | gene rule | PMID
Valine Transaminase | L-Valine + 2-Oxoglutarate <-> L-Glutamate + 3-Methyl-2-oxobutanoate | cytosol | 2.6.1.42, 2.6.1.6 | clap:NCTC11466_04455 | -
Isoleucine Transaminase | L-Isoleucine + 2-Oxoglutarate <-> L-Glutamate + 3MOP | cytosol | 2.6.1.42 | clap:NCTC11466_04455 | -
BRANCHED-CHAINAMINOTRANSFERLEU-RXN | L-Leucine + 2-Oxoglutarate <-> L-Glutamate + 4MOP | cytosol | 2.6.1.42, 2.6.1.6, 2.6.1.67 | clap:NCTC11466_04455 | -
3-methyl-2-oxobutanoate dehydrogenase, 4-Methyl-2-oxopentanoate transforming | TPP + 4MOP + H+ <-> CO2 + 3-Methyl-1-hydroxybutyl-TPP | cytosol | 1.2.4.4 | sta:STHERM_c19760 | -
L-leucine:NAD+ oxidoreductase(deaminating) | L-Leucine + H2O + NAD <-> 4MOP + NADH + NH3 + H+ | cytosol | 1.4.1.9 | fmg:HYN48_09240 | -
3-methyl-2-oxobutanoate dehydrogenase, 3-Methyl-2-oxopentanoate transforming | 3MOP + TPP + H+ <-> 2-Methyl-1-hydroxybutyl-TPP + CO2 | cytosol | 1.2.4.4 | sta:STHERM_c19760 | -
3-methyl-2-oxobutanoate dehydrogenase | TPP + H+ + 3-Methyl-2-oxobutanoate <-> CO2 + 2-Methyl-1-hydroxypropyl-TPP | cytosol | 1.2.4.4 | sta:STHERM_c19760 | -
3-methyl-2-oxobutanoate dehydrogenase, 2-Methyl-1-hydroxypropyl-ThPP transforming | 2-Methyl-1-hydroxypropyl-TPP + Lipoamide <-> TPP + S-(2-Methylpropionyl)-dihydrolipoamide | cytosol | 1.2.4.4 | sta:STHERM_c19760 | -
L-Valine:NAD+ oxidoreductase(deaminating) | H2O + NAD + L-Valine <-> NADH + NH3 + H+ + 3-Methyl-2-oxobutanoate | cytosol | 1.4.1.-, 1.4.1.23, 1.4.1.9 | fmg:HYN48_09240 | -
(S)-3-Hydroxyisobutyryl-CoA hydro-lyase | Methacrylyl-CoA + H2O <-> (S)-3-Hydroxyisobutyryl-CoA | cytosol | 4.2.1.17 | clap:NCTC11466_02006 or cnt:JT31_19200 or cnt:JT31_00490 or sthr:BXT84_12400 or cem:LH23_06285 or dex:HWD60_13890 | -
Unsaturated Acyl-Coa Hydratase | 2-methyl-3-hydroxy-butyryl-CoA <-> Tiglyl-CoA + H2O | cytosol | 4.2.1.17 | clap:NCTC11466_02006 or cnt:JT31_19200 or cnt:JT31_00490 or sthr:BXT84_12400 or cem:LH23_06285 or dex:HWD60_13890 | -
Isovaleryl-Coa Dehydrogenase | Isovaleryl-CoA + FAD <-> FADH2 + Dimethylacryloyl-CoA | cytosol | 1.3.8.4, 1.3.99.10, 1.3.99.3 | bts:Btus_1728 or src:M271_48980 | -
Enoyl-Coa Hydratase, 3-Hydroxyisovaleryl-Coa Forming | Dimethylacryloyl-CoA + H2O <-> 3-Hydroxyisovaleryl-CoA | cytosol | 4.2.1.17 | clap:NCTC11466_02006 or cnt:JT31_19200 or cnt:JT31_00490 or sthr:BXT84_12400 or cem:LH23_06285 or dex:HWD60_13890 | -
(2S,3S)-3-hydroxy-2-methylbutanoyl-CoA:NAD+ oxidoreductase | NAD + 2-methyl-3-hydroxy-butyryl-CoA <-> NADH + H+ + 2-Methylacetoacetyl-CoA | cytosol | 1.1.1.178, 1.1.1.35 | cnt:JT31_19200 or cem:LH23_06285 | -
Acetyl-Coa C-Acyltransferase | 2-Methylacetoacetyl-CoA + CoA <-> Acetyl-CoA + Propionyl-CoA | cytosol | 2.3.1.16, 2.3.1.9 | cnt:JT31_19195 or cnt:JT31_11425 | -
Methylmalonate-Semialdehyde Dehydrogenase (Acylating) | NAD + CoA + (2S)-2-methyl-3-oxopropanoate <-> NADH + CO2 + Propionyl-CoA | cytosol | 1.2.1.27 | cem:LH23_02055 | -
3-Hydroxy-2-methylpropanoate:NAD+ oxidoreductase | (2R)-3-hydroxy-2-methylpropanoate + NAD <-> (2S)-2-methyl-3-oxopropanoate + NADH + H+ | cytosol | 1.1.1.31, 1.1.1.35 | cnt:JT31_19200 or cem:LH23_06285 | -
(S)-Methylmalonate semialdehyde:NAD+ oxidoreductase | 3-Oxo-2-methylpropanoate + H2O + NAD <-> Methylmalonate + NADH + 2 H+ | cytosol | 1.2.1.3 | cem:LH23_16295 | -

Genes: sta:STHERM_c19760, clap:NCTC11466_04455, clap:NCTC11466_02006, cnt:JT31_19200, cnt:JT31_00490, sthr:BXT84_12400, cem:LH23_06285, dex:HWD60_13890, cnt:JT31_19195, cnt:JT31_11425, fmg:HYN48_09240, bts:Btus_1728, src:M271_48980, cem:LH23_16295, cem:LH23_02055

Subsystem: Valine, leucine and isoleucine degradation